BC05_46 (blhansen/GEM_method_review): Methionine and cysteine metabolism
Organism: an organism or community that the file does not name
3 reactions and 7 genes.
The model file names no subsystems; reactions are grouped by the subsystem or pathway that their identifiers have in BiGG, VMH, KEGG or MetaCyc, so a group may be only a fragment of its pathway.

1. 3-Mercaptolactate:NAD+ oxidoreductase (MCLOR)
   3-mercaptolactic acid + NAD(1-) <=> proton + 3-mercaptopyruvate + NADH(2-)  (cytoplasm)
   Genes: HGNC:21481 or HGNC:28335 or HGNC:30866 or (HGNC:6535 and HGNC:6541) or HGNC:6535 or HGNC:6541 or HGNC:6544

2. L-Serine hydro-lyase (adding homocysteine) Glycine, serine and threonine metabolism EC:4.2.1.22 (r0210)
   hydrosulfide + proton + L-serine => L-cysteine + water  (cytoplasm)
   Genes: HGNC:1550

3. Formation of sulfocysteine (SFCYSc)
   L-cysteine + 3 proton + sulfate <=> water + S-sulfo-L-cysteine  (cytoplasm)

Genes: HGNC:21481, HGNC:28335, HGNC:30866, HGNC:6535, HGNC:6541, HGNC:6544, HGNC:1550